iAF1260 (SergioPachonDotor/OptKnock-Threonine_Prod): Exchange and demand reactions
Organism: an organism or community that the file does not name
299 reactions.

Boundary reactions, extracellular space, leaves the system: (R)-Propane-1,2-diol; (S)-Propane-1,2-diol; 1,4-alpha-D-glucan; 1,5-Diaminopentane; 2',3'-Cyclic AMP; 2',3'-Cyclic CMP; 2',3'-Cyclic GMP; 2',3'-Cyclic UMP; 2,3-diaminopropionate; Meso-2,6-Diaminoheptanedioate; 2-Dehydro-3-deoxy-D-gluconate; 3,4-Dihydroxyphenylacetaldehyde; 3 AMP; 3 CMP; Guanosine 3 phosphate; 3-hydroxycinnamic acid; 3-(3-hydroxy-phenyl)propionate; 3 UMP; 4-Aminobutanoate; 4-Hydroxyphenylacetaldehyde; 5-Dehydro-D-gluconate; L-alanine-D-glutamate-meso-2,6-diaminoheptanedioate-D-alanine; L-alanine-D-glutamate-meso-2,6-diaminoheptanedioate; Acetate; Acetoacetate; Acetaldehyde; N-Acetyl-D-galactosamine 1-phosphate; N-Acetyl-D-galactosamine; N-Acetyl-D-glucosamine 1-phosphate; N-Acetyl-D-glucosamine; N-Acetyl-D-mannosamine; N-Acetylmuramate; N-Acetylneuraminate; 4-Amino-4-deoxy-L-arabinose modified core oligosaccharide lipid A; O-Acetyl-L-serine; Adenine; Adenosine; Adenosylcobalamin; Silver; Agmatine; 2-Oxoglutarate; Beta-Alanine; D-Alanine; L-Alanine; D-Alanyl-D-alanine; D-Allose; Allantoin; AMP; N-Acetyl-D-glucosamine(anhydrous)N-Acetylmuramic acid; L-Arabinose; Aerobactin minus Fe3; Aerobactin; L-Arginine; L-Ascorbate; L-Asparagine; Arsenite; L-Aspartate; Butyrate (n-C4:0); Butanesulfonate; Cobinamide; Cadmium; Cys Gly; Choline; Citrate; CMP; Core oligosaccharide lipid A; Coprogen; Coprogen unloaded (no Fe(III)); L-Carnitine; Cytosine; Cu+; Hydrogen cyanide; Cyanate; D-Cysteine; L-Cysteine; Cytidine; Deoxyadenosine; DAMP; Decanoate (n-C10:0); DCMP; Deoxycytidine; Dodecanoate (n-C12:0); DGMP; Deoxyguanosine; Dihydroxyacetone; DIMP C10H12N4O7P; Deoxyinosine; Dimethyl sulfide; Dimethyl sulfoxide; Dopamine; DTMP; DUMP; Deoxyuridine; (enterobacterial common antigen)x4 core oligosaccharide lipid A; Phosphoethanolamine KDO(2)-lipid (A); Enterochelin; Ethanolamine; Ethanesulfonate; Ethanol; D-Fructose 6-phosphate; Formaldehyde; Fe(III)dicitrate; Ferric 2,3-dihydroxybenzoylserine; Fe(III)hydroxamate; Fe(III)hydoxamate, unloaded; Ferrichrome; Ferrichrome minus Fe(III); Fe-enterobactin; Generic ferrioxamine-Fe-III; Ferroxamine minus Fe(3); Formate; D-Fructose; Fructoselysine; D-Fructuronate; L-Fucose; Fumarate; D-Glucose 1-phosphate; Sn-Glycero-3-phosphocholine; Sn-Glycero-3-phosphoethanolamine; Glycerophosphoglycerol; Sn-Glycero-3-phospho-1-inositol; Glycerophosphoserine; D-Glucose 6-phosphate; Alpha-D-Galactose 1-phosphate; Beta D-Galactose; D-Galactose; D-Galactarate; D-Galactonate; L-Galactonate; Galactitol; D-Galacturonate; D-Glucosamine 6-phosphate; D-Glucosamine; Gamma-butyrobetaine; GDP; D-Gluconate; D-Glucarate; D-Glucuronate 1-phosphate; D-Glucuronate; L-Glutamine; L-Glutamate; Glycine; D-Glyceraldehyde; Glycine betaine; Glycerol 2-phosphate; Glycerol 3-phosphate; (R)-Glycerate; Glycerol; Glycolate; GMP.

Boundary reactions, extracellular space, leaves the system: Guanosine; Oxidized glutathione; Reduced glutathione; GTP; Guanine; Hydrogen; Hydrogen peroxide; Hydrogen sulfide; Hepta-acylated core oligosaccharide lipid A (E. coli); Hepta-acylated KDO(2)-lipid (A); Hexadecanoate (n-C16:0); Hexadecenoate (n-C16:1); Mercury charged 2; L-Histidine; L-Homoserine; Hexanoate (n-C6:0); Hypoxanthine; L-Idonate; L-Isoleucine; IMP; Indole; Myo-Inositol; Inosine; Isethionic acid; KDO(2)-lipid IV(A); D-Lactate; L-Lactate; Lactose; L-Leucine; Cold adapted KDO(2)-lipid (A); KDO(2)-lipid (A); L-Lysine; L-Lyxose; D-Malate; L-Malate; Maltose; Maltohexaose; Maltopentaose; Maltotriose; Maltotetraose; D-Mannose 6-phosphate; D-Mannose; 2(alpha-D-Mannosyl)-D-glycerate; Melibiose; D-Methionine; L-Methionine; L-methionine-R-sulfoxide; L-Methionine Sulfoxide; Myo-Inositol hexakisphosphate; S-Methyl-L-methionine; D-Mannitol; Methanesulfonate; Nitrous oxide; Nicotinate; Nickel; NMN; Nitrite; Nitrate; Nitric oxide; (O16 antigen)x4 core oligosaccharide lipid A; Superoxide anion; Octadecanoate (n-C18:0); Octadecenoate (n-C18:1); Octanoate (n-C8:0); Ornithine; Orotate; Phenylacetaldehyde; Phenethylamine; L-Phenylalanine; Protoheme; (R)-Pantothenate; Propionate (n-C3:0); Propanal; Phenylpropanoate; Phosphonate; L-Proline; L-Prolinylglycine; Psicoselysine; O-Phospho-L-serine; Putrescine; Pyruvate; Alpha-D-Ribose 5-phosphate; D-Ribose; L-Rhamnose; D-Sorbitol; D-Serine; L-Serine; Shikimate; Sulfur dioxide; Sulfite; Spermidine; Succinate; Sucrose; Sulfoacetate; L-tartrate; Taurine; Thiocyanate; Thiamin; L-Threonine; L-Threonine O-3-phosphate; Thymine; Thymidine; Trimethylamine; Trimethylamine N-oxide; Trehalose; L-Tryptophan; Thiosulfate; Tetradecanoate (n-C14:0); Tetradecenoate (n-C14:1); Tyramine; L-Tyrosine; Phosphotyrosine; UDP-N-acetyl-D-glucosamine; UDP-N-acetyl-D-galactosamine; UDPglucose; UDPgalactose; UDP-D-glucuronate; UMP; Uracil; Urea; Uridine; L-Valine; Xanthine; Xanthosine 5'-phosphate; Xanthosine; D-Xylose; L-Xylulose.

Boundary reactions, extracellular space, both ways: Calcium; Cob(I)alamin; Chloride; CO2; Co2+; Copper; Fe2+; Iron (Fe3+); D-Glucose; H2O; H+; Potassium; Magnesium; Manganese; Molybdate; Sodium; Ammonium; O2; Phosphate; Sulfate; Tungstate; Zinc.